A KEGG organism pathway
Organism: Helicobacter pylori oki898 (Prokaryotes > Bacteria > Campylobacterota > Helicobacter)
The steps and any description are KEGG's general ones. This genome's genes are matched to them by orthology.
Only part of this genome's gene assignments is listed here.

Genes:
  HPOKI898_03940: NAD-dependent DNA ligase LigA [K01972; EC 6.5.1.2]
  HPOKI898_07390: DNA polymerase III subunit alpha [K02337; EC 2.7.7.7]
  HPOKI898_04530: DNA polymerase III subunit beta [K02338; EC 2.7.7.7]
  HPOKI898_06630: DNA polymerase III subunit delta [K02340; EC 2.7.7.7]
  HPOKI898_06535: DNA polymerase III subunit delta' [K02341; EC 2.7.7.7]
  HPOKI898_07865: DNA polymerase III subunit epsilon [K02342; EC 2.7.7.7]
  HPOKI898_03460: DNA polymerase III subunit gamma\/tau [K02343; EC 2.7.7.7]
  HPOKI898_01600: exodeoxyribonuclease VII large subunit [K03601; EC 3.1.11.6]
  HPOKI898_07505: exodeoxyribonuclease VII small subunit [K03602; EC 3.1.11.6]
  HPOKI898_04770: ATP-dependent DNA helicase [K03657; EC 5.6.2.4]
  HPOKI898_07485: DNA helicase II [K03657; EC 5.6.2.4]
  HPOKI898_02600: type II restriction endonuclease [K06223; EC 2.1.1.72]

The pathway described above: Mismatch repair - Helicobacter pylori oki898
KEGG pathway hpyj03430
Class: Genetic Information Processing > Replication and repair
